Path2Models BMID000000142055: Citrate cycle (TCA cycle)
Organism: Pseudomonas denitrificans ATCC 13867
25 reactions and 35 genes.
The model assigns no subsystems; reactions are grouped by the KEGG pathway of their KEGG reaction, so a group may be only a fragment of its pathway. Arrows are two-way because the pipeline did not curate directions.

reaction | equation | compartment | EC | gene rule | PMID
oxalosuccinate carboxy-lyase (2-oxoglutarate-forming) | H(+) + oxalatosuccinate(3-) <=> CO(2) + 2-oxoglutarate | intracellular | 1.1.1.41, 1.1.1.42, 4.1.1.- | H681_13690 or H681_13695 | -
R00621 | 2 H(+) + 2-oxoglutarate + Thiamine diphosphate <=> CO(2) + 3-Carboxy-1-hydroxypropyl-ThPP | intracellular | 1.2.4.2 | H681_13965 or H681_11010 or H681_13020 or H681_13955 or H681_13960 | -
R03316 | [Dihydrolipoyllysine-residue succinyltransferase] S-succinyldihydrolipoyllysine + Thiamine diphosphate <=> 3-Carboxy-1-hydroxypropyl-ThPP + Enzyme N6-(lipoyl)lysine | intracellular | 1.2.4.2 | H681_13965 or H681_11010 or H681_13020 or H681_13955 or H681_13960 | -
R03270 | H(+) + [Dihydrolipoyllysine-residue acetyltransferase] S-acetyldihydrolipoyllysine + Thiamine diphosphate <=> 2-Hydroxyethyl-ThPP + Enzyme N6-(lipoyl)lysine | intracellular | 1.2.4.1 | H681_22500 or H681_11010 or H681_13020 or H681_13955 or H681_15025 or H681_22505 | -
pyruvate:thiamin diphosphate acetaldehydetransferase (decarboxylating) | H(+) + H(+) + pyruvate + Thiamine diphosphate <=> CO(2) + 2-Hydroxyethyl-ThPP | intracellular | 1.2.4.1, 2.2.1.6, 4.1.1.1 | H681_22500 or H681_08120 or H681_11040 or H681_19065 or H681_20865 or H681_20870 or H681_11010 or H681_13020 or H681_13955 or H681_15025 or H681_22505 | -
ATP:oxaloacetate carboxy-lyase (transphosphorylating;phosphoenolpyruvate-forming) | CO(2) + ADP + phosphoenolpyruvate <=> ATP + oxaloacetate | intracellular | 4.1.1.49 | H681_23435 or H681_18405 | -
acetyl-CoA:oxaloacetate C-acetyltransferase (thioester-hydrolysing) | H2O + acetyl-CoA(4-) + oxaloacetate <=> H(+) + CoA + citrate | intracellular | 2.3.3.1, 2.3.3.3, 4.1.3.7 | H681_11135 or H681_13990 or H681_12265 | -
citrate hydro-lyase (cis-aconitate-forming) | H2O + cis-aconitate(3-) <=> citrate | intracellular | 4.2.1.3, 4.2.1.4 | H681_04110 or H681_10725 or H681_15120 | -
acetyl-CoA:oxaloacetate C-acetyltransferase [(pro-S)-carboxymethyl-forming, ADP-phosphorylating] | CoA + citrate + ATP <=> acetyl-CoA(4-) + oxaloacetate + ADP + phosphate | intracellular | 2.3.3.8, 4.1.3.6 | H681_11135 or H681_13990 or H681_12265 | -
acetyl-CoA:enzyme N6-(dihydrolipoyl)lysine S-acetyltransferase | dihydrolipoylprotein + acetyl-CoA(4-) <=> CoA + [Dihydrolipoyllysine-residue acetyltransferase] S-acetyldihydrolipoyllysine | intracellular | 2.3.1.12 | H681_15025 or H681_22505 or H681_11010 or H681_13020 or H681_13955 or H681_22500 | -
pyruvate:ferredoxin 2-oxidoreductase (CoA-acetylating) | H(+) + CO(2) + reduced ferredoxin + acetyl-CoA(4-) <=> CoA + oxidized ferredoxin + pyruvate | intracellular | 1.2.7.-, 1.2.7.1 | H681_11010 or H681_13020 or H681_13955 or H681_15025 or H681_22500 or H681_22505 | -
2-oxoglutarate:ferredoxin oxidoreductase (decarboxylating) | 2 H(+) + CO(2) + 2 reduced ferredoxin + succinyl-CoA(5-) <=> CoA + 2 oxidized ferredoxin + 2-oxoglutarate | intracellular | 1.2.7.3 | H681_11010 or H681_13020 or H681_13955 or H681_13960 or H681_13965 | -
Isocitrate:NAD+ oxidoreductase (decarboxylating) | NAD(+) + isocitrate(3-) <=> NADH(2-) + CO(2) + 2-oxoglutarate | intracellular | 1.1.1.286, 1.1.1.41 | H681_13690 or H681_13695 | -
GTP:oxaloacetate carboxy-lyase (adding GTP;phosphoenolpyruvate-forming) | H(+) + oxaloacetate + GTP <=> CO(2) + GDP(2-) + phosphoenolpyruvate | intracellular | 4.1.1.32 | H681_18405 or H681_23435 | -
ITP:oxaloacetate carboxy-lyase (adding ITP; phosphoenolpyruvate-forming) | H(+) + CO(2) + phosphoenolpyruvate + IDP <=> ITP(3-) + oxaloacetate | intracellular | 4.1.1.32, 4.1.1.49 | H681_18405 or H681_23435 | -
Succinate:CoA ligase (IDP-forming) | H(+) + phosphate + IDP + succinyl-CoA(5-) <=> CoA + succinate(2-) + ITP(3-) | intracellular | 6.2.1.4 | H681_13945 or H681_13950 | -
Succinate:CoA ligase (ADP-forming) | ADP + phosphate + succinyl-CoA(5-) <=> CoA + succinate(2-) + ATP | intracellular | 6.2.1.4, 6.2.1.5 | H681_13945 or H681_13950 | -
Succinate:CoA ligase (GDP-forming) | H(+) + CoA + succinate(2-) + GTP <=> GDP(2-) + phosphate + succinyl-CoA(5-) | intracellular | 6.2.1.4 | H681_13945 or H681_13950 | -
succinyl-CoA:enzyme N6-(dihydrolipoyl)lysine S-succinyltransferase | dihydrolipoylprotein + succinyl-CoA(5-) <=> CoA + [Dihydrolipoyllysine-residue succinyltransferase] S-succinyldihydrolipoyllysine | intracellular | 2.3.1.61 | H681_13960 or H681_11010 or H681_13020 or H681_13955 or H681_13965 | -
Succinate:ubiquinone oxidoreductase | succinate(2-) + Ubiquinone <=> Ubiquinol + fumarate(2-) | intracellular | 1.3.5.1 | H681_13970 or H681_13975 or H681_13980 or H681_13985 | -
(S)-malate hydro-lyase (fumarate-forming) | H2O + fumarate(2-) <=> (S)-malate | intracellular | 4.2.1.2 | H681_08275 or H681_20365 | -
Pyruvate:carbon-dioxide ligase (ADP-forming) | pyruvate + ATP + bicarbonate <=> H(+) + oxaloacetate + ADP + phosphate | intracellular | 6.4.1.1 | H681_24670 | -
enzyme N6-(dihydrolipoyl)lysine:NAD+ oxidoreductase | H(+) + NADH(2-) + Enzyme N6-(lipoyl)lysine <=> dihydrolipoylprotein + NAD(+) | intracellular | 1.8.1.4 | H681_11010 or H681_13020 or H681_13955 or H681_13960 or H681_13965 or H681_13005 or H681_13010 or H681_13015 or H681_15025 or H681_22500 or H681_22505 | -
Isocitrate:NADP+ oxidoreductase | H(+) + oxalatosuccinate(3-) + NADPH <=> NADP(+) + isocitrate(3-) | intracellular | 1.1.1.42 | H681_13690 or H681_13695 | -
isocitrate hydro-lyase (cis-aconitate-forming) | H2O + cis-aconitate(3-) <=> isocitrate(3-) | intracellular | 4.2.1.3 | H681_04110 or H681_10725 or H681_15120 | -

Genes: H681_22500, H681_08120, H681_11040, H681_19065, H681_20865, H681_20870, H681_11010, H681_13020, H681_13955, H681_15025, H681_22505, H681_13960, H681_13965, H681_13005, H681_13010, H681_13015, H681_23435, H681_18405, H681_13945, H681_13950, H681_13690, H681_13695, H681_08275, H681_20365, H681_04110, H681_10725, H681_15120, H681_11135, H681_13990, H681_12265, H681_24670, H681_13970, H681_13975, H681_13980, H681_13985